# Biosynthesis of secondary metabolites - Marinobacter metalliresistant (part 2 of 3)
KEGG pathway mmee01110
Organism: Marinobacter metalliresistant (Prokaryotes > Bacteria > other Gammaproteobacteria > Marinobacter)
The steps and any description are KEGG's general ones. This genome's genes are matched to them by orthology.

## Lysine biosynthesis, DAP aminotransferase pathway, aspartate => lysine (module M00527, partly present)
Step 3: L-Aspartate 4-semialdehyde <=> (2S,4S)-4-Hydroxy-2,3,4,5-tetrahydrodipicolinate. L-Aspartate 4-semialdehyde + Pyruvate <=> (2S,4S)-4-Hydroxy-2,3,4,5-tetrahydrodipicolinate + H2O (R10147, EC 4.3.3.7). Catalysed by 4-hydroxy-tetrahydrodipicolinate synthase: dapA (NLK58_03835).
Step 4: (2S,4S)-4-Hydroxy-2,3,4,5-tetrahydrodipicolinate <=> 2,3,4,5-Tetrahydrodipicolinate. 2,3,4,5-Tetrahydrodipicolinate + NAD+ + H2O <=> (2S,4S)-4-Hydroxy-2,3,4,5-tetrahydrodipicolinate + NADH + H+ (R04198, EC 1.17.1.8). Catalysed by 4-hydroxy-tetrahydrodipicolinate reductase: dapB (NLK58_10250). Alternatively: 2,3,4,5-Tetrahydrodipicolinate + NADP+ + H2O <=> (2S,4S)-4-Hydroxy-2,3,4,5-tetrahydrodipicolinate + NADPH + H+ (R04199, EC 1.17.1.8). Catalysed by 4-hydroxy-tetrahydrodipicolinate reductase: dapB.
Step 5: 2,3,4,5-Tetrahydrodipicolinate <=> LL-2,6-Diaminoheptanedioate. Reaction R07613. No gene is listed for this step.
Step 6: LL-2,6-Diaminoheptanedioate <=> meso-2,6-Diaminoheptanedioate (R02735, EC 5.1.1.7). Catalysed by diaminopimelate epimerase: dapF (NLK58_15535).
Step 7: meso-2,6-Diaminoheptanedioate <=> L-Lysine. meso-2,6-Diaminoheptanedioate <=> L-Lysine + CO2 (R00451, EC 4.1.1.20). Catalysed by diaminopimelate decarboxylase: lysA (NLK58_15530).

## Glyoxylate cycle (module M00012, partly present)
Step 1: Acetyl-CoA + Oxaloacetate <=> Citrate. Citrate + CoA <=> Acetyl-CoA + H2O + Oxaloacetate (R00351, EC 2.3.3.1, 2.3.3.5). Catalysed by citrate synthase: gltA (NLK58_01495); 2-methylcitrate synthase: prpC (NLK58_03730).
Step 2: Citrate <=> cis-Aconitate. Citrate <=> cis-Aconitate + H2O (R01325, EC 4.2.1.3). Catalysed by aconitate hydratase 2 / 2-methylisocitrate dehydratase: NLK58_04765; aconitate hydratase A / 2-methylisocitrate dehydratase: acnA (NLK58_11765).
Step 3: cis-Aconitate <=> Isocitrate. Isocitrate <=> cis-Aconitate + H2O (R01900, EC 4.2.1.3). Catalysed by aconitate hydratase 2 / 2-methylisocitrate dehydratase: NLK58_04765; aconitate hydratase A / 2-methylisocitrate dehydratase: acnA.
Step 4: Isocitrate <=> Glyoxylate. Isocitrate <=> Succinate + Glyoxylate (R00479, EC 4.1.3.1). Catalysed by isocitrate/methylisocitrate lyase: NLK58_10805.
Step 5: Acetyl-CoA + Glyoxylate <=> (S)-Malate. (S)-Malate + CoA <=> Acetyl-CoA + H2O + Glyoxylate (R00472, EC 2.3.3.9). Catalysed by malate synthase: NLK58_04690.
Step 6: (S)-Malate <=> Oxaloacetate. Reaction R00342. No gene is listed for this step.

## Pantothenate biosynthesis, valine/L-aspartate => pantothenate (module M00119, partly present)
Step 1: L-Valine <=> 3-Methyl-2-oxobutanoic acid. Reaction R01214 (NLK58_16555), as in step 5 of module M00019.
Step 2: 3-Methyl-2-oxobutanoic acid <=> 2-Dehydropantoate. 5,10-Methylenetetrahydrofolate + 3-Methyl-2-oxobutanoic acid + H2O <=> Tetrahydrofolate + 2-Dehydropantoate (R01226, EC 2.1.2.11). Catalysed by 3-methyl-2-oxobutanoate hydroxymethyltransferase: panB (NLK58_15940).
Step 3: 2-Dehydropantoate <=> (R)-Pantoate. (R)-Pantoate + NADP+ <=> 2-Dehydropantoate + NADPH + H+ (R02472, EC 1.1.1.169). Catalysed by 2-dehydropantoate 2-reductase: NLK58_00345.
Step 4: New starting compound: L-Aspartate <=> beta-Alanine. L-Aspartate <=> beta-Alanine + CO2 (R00489, EC 4.1.1.15). Catalysed by glutamate decarboxylase: panP (NLK58_11305).
Step 5: (R)-Pantoate + beta-Alanine <=> Pantothenate. ATP + (R)-Pantoate + beta-Alanine <=> AMP + Diphosphate + Pantothenate (R02473, EC 6.3.2.1). Catalysed by pantoate--beta-alanine ligase: panC (NLK58_15935).

## Ornithine-ammonia cycle (module M00978, partly present)
Step 1: Ammonia <=> L-Glutamine. ATP + L-Glutamate + Ammonia <=> ADP + Orthophosphate + L-Glutamine (R00253, EC 6.3.1.2). Catalysed by glutamine synthetase: glnT (NLK58_10480), glnA (NLK58_16470), NLK58_19170.
Step 2: L-Glutamine <=> Carbamoyl phosphate. 2 ATP + L-Glutamine + HCO3- + H2O <=> 2 ADP + Orthophosphate + L-Glutamate + Carbamoyl phosphate (R00575, EC 6.3.5.5). Catalysed by carbamoyl-phosphate synthase large subunit: carB (NLK58_10240); carbamoyl-phosphate synthase small subunit: carA (NLK58_10245).
Step 3: Carbamoyl phosphate <=> L-Citrulline. Carbamoyl phosphate + L-Ornithine <=> Orthophosphate + L-Citrulline (R01398, EC 2.1.3.3). Catalysed by ornithine carbamoyltransferase: NLK58_14705, argF (NLK58_18315).
Step 4: L-Citrulline <=> N-(L-Arginino)succinate. ATP + L-Citrulline + L-Aspartate <=> AMP + Diphosphate + N-(L-Arginino)succinate (R01954, EC 6.3.4.5). Catalysed by argininosuccinate synthase: NLK58_05685.
Step 5: N-(L-Arginino)succinate <=> L-Arginine. N-(L-Arginino)succinate <=> Fumarate + L-Arginine (R01086, EC 4.3.2.1). Catalysed by argininosuccinate lyase: argH (NLK58_15510).
Step 6: L-Arginine <=> CO2 + Ammonia. Reaction R13308. No gene is listed for this step.

## Trehalose biosynthesis, D-glucose-1P => trehalose (module M00565, partly present)
Step 1: D-Glucose 1-phosphate <=> ADP-glucose. ATP + D-Glucose 1-phosphate <=> Diphosphate + ADP-glucose (R00948, EC 2.7.7.27). Catalysed by glucose-1-phosphate adenylyltransferase: glgC (NLK58_02575).
Step 2: ADP-glucose <=> Amylose. ADP-glucose + Amylose <=> ADP + Amylose (R02421, EC 2.4.1.21). Catalysed by starch synthase: glgA (NLK58_02585).
Step 3: Amylose <=> Starch (R02110, EC 2.4.1.18). Catalysed by 1,4-alpha-glucan branching enzyme: glgB (NLK58_02580).
Step 4: Starch <=> Maltodextrin. Starch + n H2O <=> (n+1) Maltodextrin (R11261, EC 3.2.1.68). Catalysed by isoamylase: NLK58_02715.
Step 5: Maltodextrin <=> 1-alpha-D-[(1->4)-alpha-D-Glucosyl](n-1)-alpha-D-glucopyranoside. Reaction R01824. No gene is listed for this step.
Step 6: 1-alpha-D-[(1->4)-alpha-D-Glucosyl](n-1)-alpha-D-glucopyranoside <=> alpha,alpha-Trehalose. Reaction R11256. No gene is listed for this step.

## C10-C20 isoprenoid biosynthesis, bacteria (module M00364, partly present)
Step 1: Dimethylallyl diphosphate + Isopentenyl diphosphate <=> Geranyl diphosphate. Dimethylallyl diphosphate + Isopentenyl diphosphate <=> Diphosphate + Geranyl diphosphate (R01658, EC 2.5.1.1). Catalysed by geranylgeranyl diphosphate synthase, type II: NLK58_17795.
Step 2: Geranyl diphosphate + Isopentenyl diphosphate <=> trans,trans-Farnesyl diphosphate. Geranyl diphosphate + Isopentenyl diphosphate <=> Diphosphate + trans,trans-Farnesyl diphosphate (R02003, EC 2.5.1.10). Catalysed by geranylgeranyl diphosphate synthase, type II: NLK58_17795.
Step 3: trans,trans-Farnesyl diphosphate + Isopentenyl diphosphate <=> Geranylgeranyl diphosphate. trans,trans-Farnesyl diphosphate + Isopentenyl diphosphate <=> Diphosphate + Geranylgeranyl diphosphate (R02061, EC 2.5.1.29). Catalysed by geranylgeranyl diphosphate synthase, type II: NLK58_17795.

## Tyrosine biosynthesis, chorismate => arogenate => tyrosine (module M00040, partly present)
Step 1: Chorismate <=> Prephenate (R01715, EC 5.4.99.5). Catalysed by chorismate mutase / prephenate dehydratase: pheA (NLK58_00795).
Step 2: Prephenate <=> L-Arogenate. Reaction R01731. No gene is listed for this step.
Step 3: L-Arogenate <=> L-Tyrosine. L-Arogenate + NAD+ <=> L-Tyrosine + CO2 + NADH + H+ (R00732, EC 1.3.1.43). Catalysed by cyclohexadieny/prephenate dehydrogenase / 3-phosphoshikimate 1-carboxyvinyltransferase: NLK58_00805.

## Further reactions
* 3-Oxo-OPC8-CoA <=> OPC6-CoA. OPC6-CoA + Acetyl-CoA <=> CoA + 3-Oxo-OPC8-CoA (R07891, EC 2.3.1.16). Catalysed by acetyl-CoA acyltransferase: fadA (NLK58_01480).
* 3-Oxo-OPC6-CoA <=> OPC4-CoA. OPC4-CoA + Acetyl-CoA <=> CoA + 3-Oxo-OPC6-CoA (R07895, EC 2.3.1.16). Catalysed by acetyl-CoA acyltransferase: fadA.
* 3-Oxo-OPC4-CoA <=> (+)-7-Isojasmonic acid CoA. (+)-7-Isojasmonic acid CoA + Acetyl-CoA <=> CoA + 3-Oxo-OPC4-CoA (R07899, EC 2.3.1.16). Catalysed by acetyl-CoA acyltransferase: fadA.
* Acetyl-CoA <=> Acetoacetyl-CoA. 2 Acetyl-CoA <=> CoA + Acetoacetyl-CoA (R00238, EC 2.3.1.16, 2.3.1.9). Catalysed by acetyl-CoA C-acetyltransferase: NLK58_02250, NLK58_05535, NLK58_06495, NLK58_08780, NLK58_09830, NLK58_19355, NLK58_20400; acetyl-CoA acyltransferase: fadA.
* trans-Anhydromevalonate 5-phosphate <=> Isopentenyl phosphate. trans-Anhydromevalonate 5-phosphate <=> Isopentenyl phosphate + CO2 (R12895, EC 4.1.1.126). Catalysed by flavin prenyltransferase: NLK58_17960.
* 1,4-Dihydroxy-2-naphthoyl-CoA <=> 1,4-Dihydroxy-2-naphthoate. 1,4-Dihydroxy-2-naphthoyl-CoA + H2O <=> 1,4-Dihydroxy-2-naphthoate + CoA (R07262, EC 3.1.2.28). Catalysed by 1,4-dihydroxy-2-naphthoyl-CoA hydrolase: NLK58_14895.
* 2-Phosphoglycolate <=> Glycolate. 2-Phosphoglycolate + H2O <=> Glycolate + Orthophosphate (R01334, EC 3.1.3.18). Catalysed by phosphoglycolate phosphatase: NLK58_04855, NLK58_09195, NLK58_11050.
* Glycolate + Oxygen <=> Glyoxylate + Hydrogen peroxide (R00475, EC 1.1.3.15). Catalysed by glycolate dehydrogenase FAD-linked subunit: NLK58_09975; glycolate dehydrogenase FAD-binding subunit: glcE (NLK58_09970); glycolate dehydrogenase iron-sulfur subunit: glcF (NLK58_09965).
* Glycine <=> L-Serine. 5,10-Methylenetetrahydrofolate + Glycine + H2O <=> Tetrahydrofolate + L-Serine (R00945, EC 2.1.2.1). Catalysed by glycine hydroxymethyltransferase: NLK58_17320.
* Hydroxypyruvate <=> D-Glycerate. D-Glycerate + NAD+ <=> Hydroxypyruvate + NADH + H+ (R01388, EC 1.1.1.29). Catalysed by glycerate dehydrogenase: NLK58_08805.
* D-Glycerate <=> 3-Phospho-D-glycerate. ATP + D-Glycerate <=> ADP + 3-Phospho-D-glycerate (R01514, EC 2.7.1.31). Catalysed by D-glycerate 3-kinase: NLK58_19960.
* Glycine <=> Ammonia. Glycine + Tetrahydrofolate + NAD+ <=> 5,10-Methylenetetrahydrofolate + Ammonia + CO2 + NADH + H+ (R01221, EC 1.4.1.27). Catalysed by dihydrolipoyl dehydrogenase: lpdA (NLK58_01530); glycine cleavage system H protein: gcvH (NLK58_16715).
* 1,4-Dihydroxy-2-naphthoate + all-trans-Polyprenyl diphosphate <=> Demethylmenaquinol. all-trans-Polyprenyl diphosphate + 1,4-Dihydroxy-2-naphthoate <=> Demethylmenaquinol + Diphosphate + CO2 (R10757, EC 2.5.1.74). Catalysed by 1,4-dihydroxy-2-naphthoate polyprenyltransferase: NLK58_13835.
* Demethylmenaquinol <=> Menaquinol. Demethylmenaquinol + S-Adenosyl-L-methionine <=> Menaquinol + S-Adenosyl-L-homocysteine (R09736, EC 2.1.1.163). Catalysed by demethylmenaquinone methyltransferase / 2-methoxy-6-polyprenyl-1,4-benzoquinol methylase: ubiE.
* D-Fructose 6-phosphate <=> D-Mannose 6-phosphate. D-Mannose 6-phosphate <=> D-Fructose 6-phosphate (R00772, EC 5.3.1.8). Catalysed by mannose-1-phosphate guanylyltransferase / mannose-6-phosphate isomerase: NLK58_06120.
* D-Mannose 6-phosphate <=> D-Mannose 1-phosphate (R01818, EC 5.4.2.8). Catalysed by phosphomannomutase: NLK58_06045; phosphomannomutase / phosphoglucomutase: NLK58_11195.
* D-Mannose 1-phosphate <=> GDP-mannose. GTP + D-Mannose 1-phosphate <=> Diphosphate + GDP-mannose (R00885, EC 2.7.7.13). Catalysed by mannose-1-phosphate guanylyltransferase: NLK58_16645; mannose-1-phosphate guanylyltransferase / mannose-6-phosphate isomerase: NLK58_06120.
* Anthraniloyl-CoA <=> 2-Methylquinolin-4-ol. Anthraniloyl-CoA + 2 Malonyl-CoA <=> 2-Methylquinolin-4-ol + 3 CO2 + 3 CoA (R12049, EC 2.3.1.-). Catalysed by acyl carrier protein: acpP (NLK58_04815).
* Indoleglycerol phosphate <=> Indole. Indoleglycerol phosphate <=> Indole + D-Glyceraldehyde 3-phosphate (R02340, EC 4.2.1.20). Catalysed by tryptophan synthase alpha chain: trpA; tryptophan synthase beta chain: trpB; tryptophan synthase beta chain: NLK58_08830.
* L-Methionine <=> S-Adenosyl-L-methionine. Orthophosphate + Diphosphate + S-Adenosyl-L-methionine <=> ATP + L-Methionine + H2O (R00177, EC 2.5.1.6). Catalysed by S-adenosylmethionine synthetase: metK (NLK58_08720).
* L-Serine <=> O-Acetyl-L-serine. L-Serine + Acetyl-CoA <=> O-Acetyl-L-serine + CoA (R00586, EC 2.3.1.30). Catalysed by serine O-acetyltransferase: cysE (NLK58_01340).
* Prephenate <=> Phenylpyruvate. Prephenate <=> Phenylpyruvate + H2O + CO2 (R01373, EC 4.2.1.51). Catalysed by chorismate mutase / prephenate dehydratase: pheA.
* Phenylpyruvate <=> L-Phenylalanine. L-Phenylalanine + 2-Oxoglutarate <=> Phenylpyruvate + L-Glutamate (R00694, EC 2.6.1.1, 2.6.1.9). Catalysed by aspartate aminotransferase: NLK58_00845, NLK58_10970; histidinol-phosphate aminotransferase: hisC.
* Siroheme <=> 12,18-Didecarboxysiroheme. Siroheme <=> 12,18-Didecarboxysiroheme + 2 CO2 (R12000, EC 4.1.1.111). Catalysed by siroheme decarboxylase: NLK58_09635, NLK58_09640, NLK58_09645, NLK58_09650.
* L-Arogenate <=> L-Phenylalanine. L-Arogenate <=> L-Phenylalanine + H2O + CO2 (R00691, EC 4.2.1.51). Catalysed by chorismate mutase / prephenate dehydratase: pheA.
* L-Glutamate + L-Cysteine => gamma-L-Glutamyl-L-cysteine. ATP + L-Glutamate + L-Cysteine <=> ADP + Orthophosphate + gamma-L-Glutamyl-L-cysteine (R00894, EC 6.3.2.2). Catalysed by glutamate---cysteine ligase: gshA (NLK58_15355).
* trans,trans-Farnesyl diphosphate <=> di-trans,poly-cis-Undecaprenyl diphosphate. trans,trans-Farnesyl diphosphate + 8 Isopentenyl diphosphate <=> di-trans,poly-cis-Undecaprenyl diphosphate + 8 Diphosphate (R06447, EC 2.5.1.31). Catalysed by undecaprenyl diphosphate synthase: uppS (NLK58_20100).
* trans,trans-Farnesyl diphosphate <=> all-trans-Octaprenyl diphosphate. trans,trans-Farnesyl diphosphate + 5 Isopentenyl diphosphate <=> all-trans-Octaprenyl diphosphate + 5 Diphosphate (R09248, EC 2.5.1.90). Catalysed by octaprenyl-diphosphate synthase: ispB (NLK58_17390).
* Acyl-carrier protein + Malonyl-CoA <=> Malonyl-[acyl-carrier protein]. Malonyl-CoA + Acyl-carrier protein <=> CoA + Malonyl-[acyl-carrier protein] (R01626, EC 2.3.1.39). Catalysed by [acyl-carrier-protein] S-malonyltransferase: fabD (NLK58_04825).
* Acetyl-CoA <=> Malonyl-CoA. ATP + Acetyl-CoA + HCO3- <=> ADP + Orthophosphate + Malonyl-CoA (R00742, EC 6.4.1.2). Catalysed by acetyl-CoA carboxylase, biotin carboxylase subunit: accC (NLK58_10720); acetyl-CoA carboxylase carboxyl transferase subunit alpha: accA (NLK58_00145); acetyl-CoA carboxylase carboxyl transferase subunit beta: accD (NLK58_03105); acetyl-CoA carboxylase biotin carboxyl carrier protein: accB (NLK58_10715).
* Acetaldehyde <=> Acetate. Acetaldehyde + NAD+ + H2O <=> Acetate + NADH + H+ (R00710, EC 1.2.1.3). Catalysed by aldehyde dehydrogenase (NAD+): NLK58_14480.
* Acetate <=> Acetyl-CoA. ATP + Acetate + CoA <=> AMP + Diphosphate + Acetyl-CoA (R00235, EC 6.2.1.1). Catalysed by acetyl-CoA synthetase: acs (NLK58_18615), NLK58_19100.
* Propanoyl-CoA + Acetyl-CoA <=> 2-Methylacetoacetyl-CoA. Propanoyl-CoA + Acetyl-CoA <=> CoA + 2-Methylacetoacetyl-CoA (R00927, EC 2.3.1.16). Catalysed by acetyl-CoA acyltransferase: fadA.
* Acetaldehyde <=> Acetate. Acetaldehyde + NADP+ + H2O <=> Acetate + NADPH + H+ (R00711, EC 1.2.1.-). Catalysed by aldehyde dehydrogenase: NLK58_10445.
* Malonyl-CoA <=> Dodecanoyl-[acyl-carrier protein]. Malonyl-CoA + Acetyl-CoA <=> Dodecanoyl-[acyl-carrier protein] (R11671). Catalysed by 3-oxoacyl-[acyl-carrier protein] reductase: fabG (NLK58_04820), NLK58_05540, NLK58_05635; enoyl-[acyl-carrier protein] reductase I: NLK58_03035; [acyl-carrier-protein] S-malonyltransferase: fabD.
* 4-Hydroxybenzoyl-CoA <=> 4-Hydroxybenzoate. 4-Hydroxybenzoyl-CoA + H2O <=> 4-Hydroxybenzoate + CoA (R01301, EC 3.1.2.23). Catalysed by 4-hydroxybenzoyl-CoA thioesterase: NLK58_03905.
* L-Aspartate <=> Oxaloacetate. L-Aspartate + 2-Oxoglutarate <=> Oxaloacetate + L-Glutamate (R00355, EC 2.6.1.1). Catalysed by aspartate aminotransferase: NLK58_00845, NLK58_10970.
* Oxaloacetate <=> Phosphoenolpyruvate. ATP + Oxaloacetate <=> ADP + Phosphoenolpyruvate + CO2 (R00341, EC 4.1.1.49). Catalysed by phosphoenolpyruvate carboxykinase (ATP): NLK58_14085.
* Pyruvate <=> Phosphoenolpyruvate. ATP + Pyruvate + H2O <=> AMP + Phosphoenolpyruvate + Orthophosphate (R00199, EC 2.7.9.2). Catalysed by pyruvate, water dikinase: ppsA (NLK58_04900).
* Pyruvate <=> Phosphoenolpyruvate. ATP + Pyruvate <=> ADP + Phosphoenolpyruvate (R00200, EC 2.7.1.40). Catalysed by pyruvate kinase: NLK58_01810, pyk (NLK58_04610).
* Pyruvate <=> Acetyl-CoA. Pyruvate + CoA + NAD+ <=> Acetyl-CoA + CO2 + NADH + H+ (R00209, EC 1.2.1.104). Catalysed by pyruvate dehydrogenase E1 component: aceE (NLK58_10075); dihydrolipoyl dehydrogenase: lpdA; pyruvate dehydrogenase E2 component (dihydrolipoyllysine-residue acetyltransferase): aceF (NLK58_10070).
* Pyruvate <=> Acetyl-CoA. 2 Reduced ferredoxin + Acetyl-CoA + CO2 + 2 H+ <=> 2 Oxidized ferredoxin + Pyruvate + CoA (R01196, EC 1.2.7.1). Catalysed by pyruvate-ferredoxin/flavodoxin oxidoreductase: nifJ (NLK58_11545), nifJ (NLK58_19270).
* 4-Coumarate <=> 4-Hydroxystyrene. 4-Coumarate <=> 4-Hydroxystyrene + CO2 (R02952, EC 4.1.1.102). Catalysed by flavin prenyltransferase: NLK58_17960.
* Sinapyl alcohol <=> Syringyl lignin (R03919, EC 1.11.1.21). Catalysed by catalase-peroxidase: katG (NLK58_00970).
* L-Tyrosine <=> 3-(4-Hydroxyphenyl)pyruvate. L-Tyrosine + 2-Oxoglutarate <=> 3-(4-Hydroxyphenyl)pyruvate + L-Glutamate (R00734, EC 2.6.1.1, 2.6.1.9). Catalysed by aspartate aminotransferase: NLK58_00845, NLK58_10970; histidinol-phosphate aminotransferase: hisC.
* Coniferyl alcohol <=> Guaiacyl lignin (R02596, EC 1.11.1.21). Catalysed by catalase-peroxidase: katG.
* 4-Coumaryl alcohol <=> p-Hydroxyphenyl lignin (R04007, EC 1.11.1.21). Catalysed by catalase-peroxidase: katG.
* Dimethylallyl diphosphate <=> tRNA containing 6-isopentenyladenosine. Dimethylallyl diphosphate + tRNA adenine <=> Diphosphate + tRNA containing 6-isopentenyladenosine (R01122, EC 2.5.1.75). Catalysed by tRNA dimethylallyltransferase: miaA (NLK58_06865).
* Dimethylallyl diphosphate <=> 1-Hydroxy-2-methyl-2-butenyl 4-diphosphate. Dimethylallyl diphosphate + 2 Oxidized ferredoxin + H2O <=> 1-Hydroxy-2-methyl-2-butenyl 4-diphosphate + 2 Reduced ferredoxin + 2 H+ (R08210, EC 1.17.7.4). Catalysed by 4-hydroxy-3-methylbut-2-en-1-yl diphosphate reductase: ispH.
* Menaquinone <=> Menaquinol. Menaquinone + H+ + NADH <=> Menaquinol + NAD+ (R02964, EC 1.6.5.2). Catalysed by NAD(P)H dehydrogenase (quinone): NLK58_07925; NAD(P)H dehydrogenase (quinone): wrbA (NLK58_09675).
* Phylloquinol <=> Phylloquinone. Phylloquinone + NADH + H+ <=> Phylloquinol + NAD+ (R03816, EC 1.6.5.2). Catalysed by NAD(P)H dehydrogenase (quinone): NLK58_07925; NAD(P)H dehydrogenase (quinone): wrbA.
* L-Valine <=> 3-Methyl-2-oxobutanoic acid. L-Valine + Pyruvate <=> 3-Methyl-2-oxobutanoic acid + L-Alanine (R01215, EC 2.6.1.66). Catalysed by valine--pyruvate aminotransferase: NLK58_00275; alanine-synthesizing transaminase: NLK58_04230.
* L-Valine <=> 3-Methyl-2-oxobutanoic acid. L-Valine + H2O + NAD+ <=> 3-Methyl-2-oxobutanoic acid + Ammonia + NADH + H+ (R01434, EC 1.4.1.9). Catalysed by leucine dehydrogenase: NLK58_07305.
* L-Isoleucine <=> (S)-3-Methyl-2-oxopentanoic acid. L-Isoleucine + NAD+ + H2O <=> (S)-3-Methyl-2-oxopentanoic acid + Ammonia + NADH + H+ (R02196, EC 1.4.1.9). Catalysed by leucine dehydrogenase: NLK58_07305.
* 2-Oxoglutarate <=> Succinyl-CoA. 2-Oxoglutarate + CoA + NAD+ <=> Succinyl-CoA + CO2 + NADH + H+ (R08549, EC 1.2.1.105). Catalysed by 2-oxoglutarate dehydrogenase E1 component: NLK58_01520; dihydrolipoyl dehydrogenase: lpdA; 2-oxoglutarate dehydrogenase E2 component (dihydrolipoamide succinyltransferase): odhB (NLK58_01525).
* L-Glutamate <=> 2-Oxoglutarate. 2 L-Glutamate + NADP+ <=> L-Glutamine + 2-Oxoglutarate + NADPH + H+ (R00114, EC 1.4.1.13). Catalysed by glutamate synthase (NADPH) large chain: gltB (NLK58_16830); glutamate synthase (NADPH) small chain: NLK58_16835.
* L-Glutamate <=> L-Glutamyl 5-phosphate. ATP + L-Glutamate <=> ADP + L-Glutamyl 5-phosphate (R00239, EC 2.7.2.11). Catalysed by glutamate 5-kinase: proB (NLK58_17410).
* L-Glutamate <=> N-Acetyl-L-glutamate. Acetyl-CoA + L-Glutamate <=> CoA + N-Acetyl-L-glutamate (R00259, EC 2.3.1.1). Catalysed by glutamate N-acetyltransferase / amino-acid N-acetyltransferase: argJ (NLK58_17770); amino-acid N-acetyltransferase: argA (NLK58_11175).
* N-Acetyl-L-glutamate <=> N-Acetyl-L-glutamate 5-phosphate. ATP + N-Acetyl-L-glutamate <=> ADP + N-Acetyl-L-glutamate 5-phosphate (R02649, EC 2.7.2.8). Catalysed by acetylglutamate kinase: argB (NLK58_11190).
* L-Glutamate + L-Aspartate 4-semialdehyde <=> 2-Oxoglutarate + L-2,4-Diaminobutanoate (R06977, EC 2.6.1.76). Catalysed by diaminobutyrate-2-oxoglutarate transaminase: ectB (NLK58_12250).
* Uroporphyrinogen I <=> Coproporphyrinogen I. Uroporphyrinogen I <=> Coproporphyrinogen I + 4 CO2 (R04972, EC 4.1.1.37). Catalysed by uroporphyrinogen decarboxylase: hemE.
* Heme <=> Heme O. Heme + H2O + trans,trans-Farnesyl diphosphate <=> Heme O + Diphosphate (R07411, EC 2.5.1.141). Catalysed by heme o synthase: cyoE (NLK58_12795).
* Heme O <=> Heme A. Heme O + H2O + 2 Acceptor <=> Heme A + 2 Reduced acceptor (R07412, EC 1.17.99.9). Catalysed by heme a synthase: NLK58_12800.
* 3-Phospho-D-glycerate <=> 3-Phospho-D-glyceroyl phosphate. ATP + 3-Phospho-D-glycerate <=> ADP + 3-Phospho-D-glyceroyl phosphate (R01512, EC 2.7.2.3). Catalysed by phosphoglycerate kinase: NLK58_08700.
* 3-Phospho-D-glycerate <=> 3-Phosphonooxypyruvate. 3-Phospho-D-glycerate + NAD+ <=> 3-Phosphonooxypyruvate + NADH + H+ (R01513, EC 1.1.1.95). Catalysed by D-3-phosphoglycerate dehydrogenase / 2-oxoglutarate reductase: serA (NLK58_07095).
* L-Serine <=> Pyruvate. L-Serine <=> Pyruvate + Ammonia (R00220, EC 4.3.1.17, 4.3.1.19). Catalysed by L-serine dehydratase: NLK58_07960; threonine dehydratase: ilvA (NLK58_10680).
* L-Serine <=> O-Phospho-L-serine. O-Phospho-L-serine + H2O <=> L-Serine + Orthophosphate (R00582, EC 3.1.3.3). Catalysed by phosphoserine phosphatase: serB (NLK58_06945); phosphoserine / homoserine phosphotransferase: thrH.
* O-Phospho-L-serine <=> 3-Phosphonooxypyruvate. O-Phospho-L-serine + 2-Oxoglutarate <=> 3-Phosphonooxypyruvate + L-Glutamate (R04173, EC 2.6.1.52). Catalysed by phosphoserine aminotransferase: serC (NLK58_00790), serC (NLK58_09010).
* L-Cystathionine <=> L-Homocysteine. L-Cystathionine + H2O <=> L-Homocysteine + Ammonia + Pyruvate (R01286, EC 4.4.1.13). Catalysed by cysteine-S-conjugate beta-lyase: NLK58_13845.
* L-Homocysteine <=> L-Methionine. 5-Methyltetrahydrofolate + L-Homocysteine <=> Tetrahydrofolate + L-Methionine (R00946, EC 2.1.1.13). Catalysed by 5-methyltetrahydrofolate--homocysteine methyltransferase: metH (NLK58_02950).
* 2-(2'-Methylthio)ethylmalic acid <=> 3-(2'-Methylthio)ethylmalic acid (R08620, EC 4.2.1.170). Catalysed by 3-isopropylmalate/(R)-2-methylmalate dehydratase large subunit: leuC.
* 2-Oxo-5-methylthiopentanoic acid <=> Homomethionine. 2-Oxo-5-methylthiopentanoic acid + L-Amino acid <=> Homomethionine + 2-Oxo acid (R08622, EC 2.6.1.-). Catalysed by branched-chain amino acid aminotransferase: NLK58_16555.
* L-Homocysteine <=> L-Methionine. 5-Methyltetrahydropteroyltri-L-glutamate + L-Homocysteine <=> Tetrahydropteroyltri-L-glutamate + L-Methionine (R04405, EC 2.1.1.14). Catalysed by 5-methyltetrahydropteroyltriglutamate--homocysteine methyltransferase: metE (NLK58_16705).
* 2-Phospho-D-glycerate <=> Phosphoenolpyruvate. 2-Phospho-D-glycerate <=> Phosphoenolpyruvate + H2O (R00658, EC 4.2.1.11). Catalysed by enolase 1/2/3: eno (NLK58_00165), eno (NLK58_04525).
* 2-Phospho-D-glycerate <=> 3-Phospho-D-glycerate (R01518, EC 5.4.2.12). Catalysed by 2,3-bisphosphoglycerate-independent phosphoglycerate mutase: gpmI (NLK58_09850).
* Ammonia <=> Carbamoyl phosphate. ATP + Ammonia + HCO3- <=> ADP + Carbamoyl phosphate + H2O (R00150, EC 2.7.2.2). Catalysed by carbamate kinase: arcC (NLK58_14710).
* Ammonia <=> L-Glutamine. L-Glutamine + H2O <=> L-Glutamate + Ammonia (R00256, EC 6.3.5.5). Catalysed by carbamoyl-phosphate synthase large subunit: carB; carbamoyl-phosphate synthase small subunit: carA.
* L-Proline <=> (S)-1-Pyrroline-5-carboxylate. L-Proline + NAD+ <=> (S)-1-Pyrroline-5-carboxylate + NADH + H+ (R01248, EC 1.5.1.2). Catalysed by pyrroline-5-carboxylate reductase: proC (NLK58_15705).
* L-Proline <=> (S)-1-Pyrroline-5-carboxylate. L-Proline + NADP+ <=> (S)-1-Pyrroline-5-carboxylate + NADPH + H+ (R01251, EC 1.5.1.2). Catalysed by pyrroline-5-carboxylate reductase: proC.
* L-Proline <=> (S)-1-Pyrroline-5-carboxylate. L-Proline + Quinone <=> (S)-1-Pyrroline-5-carboxylate + Hydroquinone (R01253, EC 1.5.5.2). Catalysed by RHH-type transcriptional regulator, proline utilization regulon repressor / proline dehydrogenase / delta 1-pyrroline-5-carboxylate dehydrogenase: putA (NLK58_07625).
* ATP + Glycerol <=> ADP + sn-Glycerol 3-phosphate (R00847, EC 2.7.1.30). Catalysed by glycerol kinase: glpK (NLK58_04565), glpK (NLK58_18305).
* Links D-Glyceraldehyde and D-Glycerate. D-Glyceraldehyde + NAD+ + H2O <=> D-Glycerate + NADH + H+ (R01752, EC 1.2.1.3). Catalysed by aldehyde dehydrogenase (NAD+): NLK58_14480.
* Links Triacylglycerol and 1,2-Diacyl-sn-glycerol. Triacylglycerol + H2O <=> 1,2-Diacyl-sn-glycerol + Fatty acid (R02250, EC 3.1.1.3). Catalysed by triacylglycerol lipase: NLK58_10945, NLK58_16020; TAG lipase / steryl ester hydrolase / phospholipase A2 / LPA acyltransferase: NLK58_03270.
* CDP-diacylglycerol <=> Phosphatidylserine. CDP-diacylglycerol + L-Serine <=> CMP + Phosphatidylserine (R01800, EC 2.7.8.8). Catalysed by CDP-diacylglycerol---serine O-phosphatidyltransferase: pssA (NLK58_17545).
* Phosphatidylserine <=> Phosphatidylethanolamine. Phosphatidylserine <=> Phosphatidylethanolamine + CO2 (R02055, EC 4.1.1.65). Catalysed by phosphatidylserine decarboxylase: asd (NLK58_01825), asd (NLK58_06915).
* Phosphatidate <=> CDP-diacylglycerol. CTP + Phosphatidate <=> Diphosphate + CDP-diacylglycerol (R01799, EC 2.7.7.41). Catalysed by phosphatidate cytidylyltransferase: NLK58_20105.
* Phosphatidate <=> 1-Acyl-sn-glycerol 3-phosphate. Phosphatidate + CoA <=> 1-Acyl-sn-glycerol 3-phosphate + Acyl-CoA (R02241, EC 2.3.1.51). Catalysed by 1-acyl-sn-glycerol-3-phosphate acyltransferase: NLK58_11450, NLK58_11805; TAG lipase / steryl ester hydrolase / phospholipase A2 / LPA acyltransferase: NLK58_03270.
